Organism: Bos taurus
Category: Metabolite Pathway / Metabolic
Propagated by homology from SMP0019530

Description:
A triglyceride (TG, triacylglycerol, TAG, or triacylglyceride) is an ester derived from glycerol and three fatty acids. Triglycerides are the main constituents of body fat in humans and other animals, as well as vegetable fat. They are also present in the blood to enable the bidirectional transference of adipose fat and blood glucose from the liver, and are a major component of human skin oils. (Wikipedia) De novo biosynthesis of triglycerides is also known as the phosphatidic acid pathway, and it is mainly associated with the liver and adipose tissue. All membrane-localized enzymes are coloured dark green in the image. First, dihydroxyacetone phosphate (or glycerone phosphate) from glycolysis is used by the cytosolic enzyme glycerol-3-phosphate dehydrogenase [NAD(+)] to synthesize sn-glycerol 3-phosphate. Second, the mitochondrial outer membrane enzyme glycerol-3-phosphate acyltransferase esterifies an acyl-group to the sn-1 position of sn-glycerol 3-phosphate to form 1-acyl-sn-glycerol 3-phosphate (lysophosphatidic acid or LPA). The next three steps are localized to the endoplasmic reticulum membrane. The enzyme 1-acyl-sn-glycerol-3-phosphate acyltransferase converts LPA into phosphatidic acid (1,2-diacyl-sn-glycerol 3-phosphate) by esterifying an acyl-group to the sn-2 position of the glycerol backbone. Next, magnesium-dependent phosphatidate phosphatase catalyzes the conversion of phosphatidic acid into diacylglycerol. Last, the enzyme diacylglycerol O-acyltransferase synthesizes triacylglycerol from diacylglycerol and a fatty acyl-CoA.

Reactions among these elements:
1. PA(22:0/16:0) + Water => DG(22:0/16:0/0:0) + Phosphate; enzyme: Phosphatidate phosphatase
2. DG(22:0/16:0/0:0) + Erucoyl-CoA => TG(22:0/16:0/22:1(13Z)) + Coenzyme A; enzyme: Diacylglycerol O-acyltransferase
3. Dihydroxyacetone phosphate + NADH => Glycerol 3-phosphate + NAD; enzyme: Glycerol-3-phosphate dehydrogenase [NAD(+)], cytoplasmic (GPD1)
4. Docosanoyl-CoA + Glycerol 3-phosphate => Coenzyme A + LysoPA(22:0/0:0); enzyme: Glycerol-3-phosphate acyltransferase (GNPAT)

Proteins:
Glycerol-3-phosphate dehydrogenase [NAD(+)], cytoplasmic (GPD1, Q5EA88)

Metabolites:
Coenzyme A; DG(22:0/16:0/0:0); Dihydroxyacetone phosphate; Docosanoyl-CoA; Erucoyl-CoA; Glycerol 3-phosphate; Hydrogen Ion; LysoPA(22:0/0:0); NAD; NADH; PA(22:0/16:0); Phosphate; TG(22:0/16:0/22:1(13Z)); Water

References:
PMID 16305752, PMID 16276094, PMID 11860120, PMID 19393038, PMID 11827942, PMID 12077321

Pathway: De Novo Triacylglycerol Biosynthesis TG(22:0/16:0/22:1(13Z)) (SMP0153101)